# Metabolic pathways - Peptacetobacter hiranonis (part 1 of 4)
KEGG pathway phx01100
Organism: Peptacetobacter hiranonis (Prokaryotes > Bacteria > Clostridia > Peptacetobacter)
The steps and any description are KEGG's general ones. This genome's genes are matched to them by orthology.
Class: Pathway map

Fatty acid biosynthesis, elongation (module M00083, complete in this genome):
1. Acetyl-[acyl-carrier protein] + Malonyl-[acyl-carrier protein] <=> Acetoacetyl-[acp]. Acetyl-[acyl-carrier protein] + Malonyl-[acyl-carrier protein] <=> Acetoacetyl-[acp] + CO2 + Acyl-carrier protein (R04355, EC 2.3.1.179). Catalysed by 3-oxoacyl-[acyl-carrier-protein] synthase II: fabF (KGNDJEFE_00922).
2. Acetoacetyl-[acp] <=> (3R)-3-Hydroxybutanoyl-[acyl-carrier protein]. (3R)-3-Hydroxybutanoyl-[acyl-carrier protein] + NADP+ <=> Acetoacetyl-[acp] + NADPH + H+ (R04533, EC 1.1.1.100). Catalysed by 3-oxoacyl-[acyl-carrier protein] reductase: baiA2 (KGNDJEFE_00404), fabG_1 (KGNDJEFE_00877), fabG_2 (KGNDJEFE_00920).
3. (3R)-3-Hydroxybutanoyl-[acyl-carrier protein] <=> But-2-enoyl-[acyl-carrier protein]. (3R)-3-Hydroxybutanoyl-[acyl-carrier protein] <=> But-2-enoyl-[acyl-carrier protein] + H2O (R04428, EC 4.2.1.59). Catalysed by 3-hydroxyacyl-[acyl-carrier-protein] dehydratase: fabZ (KGNDJEFE_00348).
4. But-2-enoyl-[acyl-carrier protein] <=> Butyryl-[acp]. Butyryl-[acp] + NAD+ <=> But-2-enoyl-[acyl-carrier protein] + NADH + H+ (R04429, EC 1.3.1.9). Catalysed by enoyl-[acyl-carrier protein] reductase II: KGNDJEFE_00918.
5. Butyryl-[acp] + Malonyl-[acyl-carrier protein] <=> 3-Oxohexanoyl-[acp]. Butyryl-[acp] + Malonyl-[acyl-carrier protein] <=> 3-Oxohexanoyl-[acp] + CO2 + Acyl-carrier protein (R04952, EC 2.3.1.179). Catalysed by 3-oxoacyl-[acyl-carrier-protein] synthase II: fabF.
6. 3-Oxohexanoyl-[acp] <=> (3R)-3-Hydroxyhexanoyl-[acyl-carrier protein]. (3R)-3-Hydroxyhexanoyl-[acyl-carrier protein] + NADP+ <=> 3-Oxohexanoyl-[acp] + NADPH + H+ (R04953, EC 1.1.1.100). Catalysed by 3-oxoacyl-[acyl-carrier protein] reductase: baiA2, fabG_1, fabG_2.
7. (3R)-3-Hydroxyhexanoyl-[acyl-carrier protein] <=> trans-Hex-2-enoyl-[acp]. (3R)-3-Hydroxyhexanoyl-[acyl-carrier protein] <=> trans-Hex-2-enoyl-[acp] + H2O (R04954, EC 4.2.1.59). Catalysed by 3-hydroxyacyl-[acyl-carrier-protein] dehydratase: fabZ.
8. trans-Hex-2-enoyl-[acp] <=> Hexanoyl-[acp]. Hexanoyl-[acp] + NAD+ <=> trans-Hex-2-enoyl-[acp] + NADH + H+ (R04955, EC 1.3.1.9). Catalysed by enoyl-[acyl-carrier protein] reductase II: KGNDJEFE_00918.
9. Hexanoyl-[acp] + Malonyl-[acyl-carrier protein] <=> 3-Oxooctanoyl-[acp]. Hexanoyl-[acp] + Malonyl-[acyl-carrier protein] <=> 3-Oxooctanoyl-[acp] + CO2 + Acyl-carrier protein (R04957, EC 2.3.1.179). Catalysed by 3-oxoacyl-[acyl-carrier-protein] synthase II: fabF.
10. 3-Oxooctanoyl-[acp] <=> (3R)-3-Hydroxyoctanoyl-[acyl-carrier protein]. (3R)-3-Hydroxyoctanoyl-[acyl-carrier protein] + NADP+ <=> 3-Oxooctanoyl-[acp] + NADPH + H+ (R04536, EC 1.1.1.100). Catalysed by 3-oxoacyl-[acyl-carrier protein] reductase: baiA2, fabG_1, fabG_2.
11. (3R)-3-Hydroxyoctanoyl-[acyl-carrier protein] <=> trans-Oct-2-enoyl-[acp]. (3R)-3-Hydroxyoctanoyl-[acyl-carrier protein] <=> trans-Oct-2-enoyl-[acp] + H2O (R04537, EC 4.2.1.59). Catalysed by 3-hydroxyacyl-[acyl-carrier-protein] dehydratase: fabZ.
12. trans-Oct-2-enoyl-[acp] <=> Octanoyl-[acp]. Octanoyl-[acp] + NAD+ <=> trans-Oct-2-enoyl-[acp] + NADH + H+ (R04958, EC 1.3.1.9). Catalysed by enoyl-[acyl-carrier protein] reductase II: KGNDJEFE_00918.
13. Octanoyl-[acp] + Malonyl-[acyl-carrier protein] <=> 3-Oxodecanoyl-[acp]. Octanoyl-[acp] + Malonyl-[acyl-carrier protein] <=> 3-Oxodecanoyl-[acp] + CO2 + Acyl-carrier protein (R04960, EC 2.3.1.179). Catalysed by 3-oxoacyl-[acyl-carrier-protein] synthase II: fabF.
14. 3-Oxodecanoyl-[acp] <=> (3R)-3-Hydroxydecanoyl-[acyl-carrier protein]. (3R)-3-Hydroxydecanoyl-[acyl-carrier protein] + NADP+ <=> 3-Oxodecanoyl-[acp] + NADPH (R04534, EC 1.1.1.100). Catalysed by 3-oxoacyl-[acyl-carrier protein] reductase: baiA2, fabG_1, fabG_2.
15. (3R)-3-Hydroxydecanoyl-[acyl-carrier protein] <=> trans-Dec-2-enoyl-[acp]. (3R)-3-Hydroxydecanoyl-[acyl-carrier protein] <=> trans-Dec-2-enoyl-[acp] + H2O (R04535, EC 4.2.1.59). Catalysed by 3-hydroxyacyl-[acyl-carrier-protein] dehydratase: fabZ.
16. trans-Dec-2-enoyl-[acp] <=> Decanoyl-[acp]. Decanoyl-[acp] + NAD+ <=> trans-Dec-2-enoyl-[acp] + NADH + H+ (R04961, EC 1.3.1.9). Catalysed by enoyl-[acyl-carrier protein] reductase II: KGNDJEFE_00918.
17. Decanoyl-[acp] + Malonyl-[acyl-carrier protein] <=> 3-Oxododecanoyl-[acp]. Decanoyl-[acp] + Malonyl-[acyl-carrier protein] <=> 3-Oxododecanoyl-[acp] + CO2 + Acyl-carrier protein (R04963, EC 2.3.1.179). Catalysed by 3-oxoacyl-[acyl-carrier-protein] synthase II: fabF.
18. 3-Oxododecanoyl-[acp] <=> (3R)-3-Hydroxydodecanoyl-[acyl-carrier protein]. (3R)-3-Hydroxydodecanoyl-[acyl-carrier protein] + NADP+ <=> 3-Oxododecanoyl-[acp] + NADPH + H+ (R04964, EC 1.1.1.100). Catalysed by 3-oxoacyl-[acyl-carrier protein] reductase: baiA2, fabG_1, fabG_2.
19. (3R)-3-Hydroxydodecanoyl-[acyl-carrier protein] <=> trans-Dodec-2-enoyl-[acp]. (3R)-3-Hydroxydodecanoyl-[acyl-carrier protein] <=> trans-Dodec-2-enoyl-[acp] + H2O (R04965, EC 4.2.1.59). Catalysed by 3-hydroxyacyl-[acyl-carrier-protein] dehydratase: fabZ.
20. trans-Dodec-2-enoyl-[acp] <=> Dodecanoyl-[acyl-carrier protein]. Dodecanoyl-[acyl-carrier protein] + NAD+ <=> trans-Dodec-2-enoyl-[acp] + NADH + H+ (R04724, EC 1.3.1.9). Catalysed by enoyl-[acyl-carrier protein] reductase II: KGNDJEFE_00918.
21. Dodecanoyl-[acyl-carrier protein] + Malonyl-[acyl-carrier protein] <=> 3-Oxotetradecanoyl-[acp]. Dodecanoyl-[acyl-carrier protein] + Malonyl-[acyl-carrier protein] <=> 3-Oxotetradecanoyl-[acp] + CO2 + Acyl-carrier protein (R04726, EC 2.3.1.179). Catalysed by 3-oxoacyl-[acyl-carrier-protein] synthase II: fabF.
22. 3-Oxotetradecanoyl-[acp] <=> (3R)-3-Hydroxytetradecanoyl-[acyl-carrier protein]. (3R)-3-Hydroxytetradecanoyl-[acyl-carrier protein] + NADP+ <=> 3-Oxotetradecanoyl-[acp] + NADPH + H+ (R04566, EC 1.1.1.100). Catalysed by 3-oxoacyl-[acyl-carrier protein] reductase: baiA2, fabG_1, fabG_2.
23. (3R)-3-Hydroxytetradecanoyl-[acyl-carrier protein] <=> trans-Tetradec-2-enoyl-[acp]. (3R)-3-Hydroxytetradecanoyl-[acyl-carrier protein] <=> trans-Tetradec-2-enoyl-[acp] + H2O (R04568, EC 4.2.1.59). Catalysed by 3-hydroxyacyl-[acyl-carrier-protein] dehydratase: fabZ.
24. trans-Tetradec-2-enoyl-[acp] <=> Tetradecanoyl-[acp]. Tetradecanoyl-[acp] + NAD+ <=> trans-Tetradec-2-enoyl-[acp] + NADH + H+ (R04966, EC 1.3.1.9). Catalysed by enoyl-[acyl-carrier protein] reductase II: KGNDJEFE_00918.
25. Tetradecanoyl-[acp] + Malonyl-[acyl-carrier protein] <=> 3-Oxohexadecanoyl-[acp]. Tetradecanoyl-[acp] + Malonyl-[acyl-carrier protein] <=> 3-Oxohexadecanoyl-[acp] + CO2 + Acyl-carrier protein (R04968, EC 2.3.1.179). Catalysed by 3-oxoacyl-[acyl-carrier-protein] synthase II: fabF.
26. 3-Oxohexadecanoyl-[acp] <=> (3R)-3-Hydroxypalmitoyl-[acyl-carrier protein]. (3R)-3-Hydroxypalmitoyl-[acyl-carrier protein] + NADP+ <=> 3-Oxohexadecanoyl-[acp] + NADPH + H+ (R04543, EC 1.1.1.100). Catalysed by 3-oxoacyl-[acyl-carrier protein] reductase: baiA2, fabG_1, fabG_2.
27. (3R)-3-Hydroxypalmitoyl-[acyl-carrier protein] <=> trans-Hexadec-2-enoyl-[acp]. (3R)-3-Hydroxypalmitoyl-[acyl-carrier protein] <=> trans-Hexadec-2-enoyl-[acp] + H2O (R04544, EC 4.2.1.59). Catalysed by 3-hydroxyacyl-[acyl-carrier-protein] dehydratase: fabZ.
28. trans-Hexadec-2-enoyl-[acp] <=> Hexadecanoyl-[acp]. Hexadecanoyl-[acp] + NAD+ <=> trans-Hexadec-2-enoyl-[acp] + NADH + H+ (R04969, EC 1.3.1.9). Catalysed by enoyl-[acyl-carrier protein] reductase II: KGNDJEFE_00918.

Cobalamin biosynthesis, anaerobic, uroporphyrinogen III => sirohydrochlorin => cobyrinate a,c-diamide (module M00924, complete in this genome):
1. Uroporphyrinogen III <=> Precorrin 2. 2 S-Adenosyl-L-methionine + Uroporphyrinogen III <=> 2 S-Adenosyl-L-homocysteine + Precorrin 2 (R03194, EC 2.1.1.107). Catalysed by uroporphyrinogen III methyltransferase / synthase: nasF (KGNDJEFE_00491).
2. Precorrin 2 <=> Sirohydrochlorin. Precorrin 2 + NAD+ <=> Sirohydrochlorin + NADH + H+ (R03947, EC 1.3.1.76). Catalysed by precorrin-2 dehydrogenase: cysG (KGNDJEFE_00436).
3. Sirohydrochlorin <=> Cobalt-sirohydrochlorin. Sirohydrochlorin + Cobalt ion <=> Cobalt-sirohydrochlorin + 2 H+ (R05807, EC 4.99.1.3). Catalysed by sirohydrochlorin cobaltochelatase: cbiK (KGNDJEFE_00488).
4. Cobalt-sirohydrochlorin <=> Cobalt-factor III. Cobalt-sirohydrochlorin + S-Adenosyl-L-methionine <=> Cobalt-factor III + S-Adenosyl-L-homocysteine (R05808, EC 2.1.1.151). Catalysed by precorrin-2/cobalt-factor-2 C20-methyltransferase: cbiL (KGNDJEFE_00489).
5. Cobalt-factor III <=> Cobalt-precorrin 4. S-Adenosyl-L-methionine + Cobalt-factor III + Reduced acceptor <=> S-Adenosyl-L-homocysteine + Cobalt-precorrin 4 + Acceptor (R11580, EC 2.1.1.272). Catalysed by precorrin-3B C17-methyltransferase / cobalt-factor III methyltransferase: cbiH (KGNDJEFE_00486).
6. Cobalt-precorrin 4 <=> Cobalt-precorrin 5A. Cobalt-precorrin 4 + S-Adenosyl-L-methionine <=> Cobalt-precorrin 5A + S-Adenosyl-L-homocysteine (R05810, EC 2.1.1.271). Catalysed by precorrin-4/cobalt-precorrin-4 C11-methyltransferase: cbiF (KGNDJEFE_00484).
7. Cobalt-precorrin 5A <=> Cobalt-precorrin 5B. Cobalt-precorrin 5A + H2O <=> Cobalt-precorrin 5B + Acetaldehyde (R07772, EC 3.7.1.12). Catalysed by cobalt-precorrin 5A hydrolase: cbiG (KGNDJEFE_00485).
8. Cobalt-precorrin 5B <=> Cobalt-precorrin 6. Cobalt-precorrin 5B + S-Adenosyl-L-methionine <=> Cobalt-precorrin 6 + S-Adenosyl-L-homocysteine (R07773, EC 2.1.1.195). Catalysed by cobalt-precorrin-5B (C1)-methyltransferase: cbiD (KGNDJEFE_00481).
9. Cobalt-precorrin 6 <=> Cobalt-dihydro-precorrin 6. Cobalt-precorrin 6 + NADH + H+ <=> Cobalt-dihydro-precorrin 6 + NAD+ (R05812, EC 1.3.1.106). Catalysed by precorrin-6A/cobalt-precorrin-6A reductase: cbiJ (KGNDJEFE_00487).
10. Cobalt-dihydro-precorrin 6 <=> Cobalt-precorrin 7. Cobalt-dihydro-precorrin 6 + S-Adenosyl-L-methionine <=> Cobalt-precorrin 7 + S-Adenosyl-L-homocysteine + CO2 (R07774, EC 2.1.1.196). Catalysed by cobalt-precorrin-6B (C15)-methyltransferase: cbiT (KGNDJEFE_00483).
11. Cobalt-precorrin 7 <=> Cobalt-precorrin 8. Cobalt-precorrin 7 + S-Adenosyl-L-methionine <=> Cobalt-precorrin 8 + S-Adenosyl-L-homocysteine (R07775, EC 2.1.1.289). Catalysed by cobalt-precorrin-7 (C5)-methyltransferase: cbiE (KGNDJEFE_00482).
12. Cobalt-precorrin 8 <=> Cobyrinate (R05814, EC 5.4.99.60). Catalysed by precorrin-8X/cobalt-precorrin-8 methylmutase: cbiC (KGNDJEFE_00480).
13. Cobyrinate <=> Cob(II)yrinate a,c diamide. Cobyrinate + 2 L-Glutamine + 2 ATP + 2 H2O <=> Cob(II)yrinate a,c diamide + 2 L-Glutamate + 2 ADP + 2 Orthophosphate (R05815, EC 6.3.5.11). Catalysed by cobyrinic acid a,c-diamide synthase: cbiA (KGNDJEFE_00476).

Lysine biosynthesis, DAP dehydrogenase pathway, aspartate => lysine (module M00526, complete in this genome):
1. L-Aspartate <=> 4-Phospho-L-aspartate. ATP + L-Aspartate <=> ADP + 4-Phospho-L-aspartate (R00480, EC 2.7.2.4). Catalysed by aspartate kinase: lysC_1 (KGNDJEFE_01319), lysC_2 (KGNDJEFE_01477).
2. 4-Phospho-L-aspartate <=> L-Aspartate 4-semialdehyde. L-Aspartate 4-semialdehyde + Orthophosphate + NADP+ <=> 4-Phospho-L-aspartate + NADPH + H+ (R02291, EC 1.2.1.11). Catalysed by aspartate-semialdehyde dehydrogenase: asd2 (KGNDJEFE_00600).
3. L-Aspartate 4-semialdehyde <=> (2S,4S)-4-Hydroxy-2,3,4,5-tetrahydrodipicolinate. L-Aspartate 4-semialdehyde + Pyruvate <=> (2S,4S)-4-Hydroxy-2,3,4,5-tetrahydrodipicolinate + H2O (R10147, EC 4.3.3.7). Catalysed by 4-hydroxy-tetrahydrodipicolinate synthase: dapA (KGNDJEFE_00599).
4. (2S,4S)-4-Hydroxy-2,3,4,5-tetrahydrodipicolinate <=> 2,3,4,5-Tetrahydrodipicolinate. 2,3,4,5-Tetrahydrodipicolinate + NAD+ + H2O <=> (2S,4S)-4-Hydroxy-2,3,4,5-tetrahydrodipicolinate + NADH + H+ (R04198, EC 1.17.1.8). Catalysed by 4-hydroxy-tetrahydrodipicolinate reductase: dapB_1 (KGNDJEFE_00596), dapB_2 (KGNDJEFE_00598). Alternatively: 2,3,4,5-Tetrahydrodipicolinate + NADP+ + H2O <=> (2S,4S)-4-Hydroxy-2,3,4,5-tetrahydrodipicolinate + NADPH + H+ (R04199, EC 1.17.1.8). Catalysed by 4-hydroxy-tetrahydrodipicolinate reductase: dapB_1, dapB_2.
5. 2,3,4,5-Tetrahydrodipicolinate <=> L-2-Amino-6-oxoheptanedioate. L-2-Amino-6-oxoheptanedioate <=> 2,3,4,5-Tetrahydrodipicolinate + H2O (R04336). Non-enzymatic.
6. L-2-Amino-6-oxoheptanedioate <=> meso-2,6-Diaminoheptanedioate. meso-2,6-Diaminoheptanedioate + NADP+ + H2O <=> L-2-Amino-6-oxoheptanedioate + Ammonia + NADPH + H+ (R02755, EC 1.4.1.16). Catalysed by diaminopimelate dehydrogenase: ddh (KGNDJEFE_01825).
7. meso-2,6-Diaminoheptanedioate <=> L-Lysine. meso-2,6-Diaminoheptanedioate <=> L-Lysine + CO2 (R00451, EC 4.1.1.20). Catalysed by diaminopimelate decarboxylase: lysA (KGNDJEFE_01318).

Shikimate pathway, phosphoenolpyruvate + erythrose-4P => chorismate (module M00022, complete in this genome):
1. Phosphoenolpyruvate + D-Erythrose 4-phosphate <=> 2-Dehydro-3-deoxy-D-arabino-heptonate 7-phosphate. Phosphoenolpyruvate + D-Erythrose 4-phosphate + H2O <=> 2-Dehydro-3-deoxy-D-arabino-heptonate 7-phosphate + Orthophosphate (R01826, EC 2.5.1.54). Catalysed by 3-deoxy-7-phosphoheptulonate synthase: aroF (KGNDJEFE_01711).
2. 2-Dehydro-3-deoxy-D-arabino-heptonate 7-phosphate <=> 3-Dehydroquinate. 2-Dehydro-3-deoxy-D-arabino-heptonate 7-phosphate <=> 3-Dehydroquinate + Orthophosphate (R03083, EC 4.2.3.4). Catalysed by 3-dehydroquinate synthase: aroB (KGNDJEFE_00796).
3. 3-Dehydroquinate <=> 3-Dehydroshikimate. 3-Dehydroquinate <=> 3-Dehydroshikimate + H2O (R03084, EC 4.2.1.10). Catalysed by 3-dehydroquinate dehydratase I: aroD (KGNDJEFE_00431).
4. 3-Dehydroshikimate <=> Shikimate. Shikimate + NADP+ <=> 3-Dehydroshikimate + NADPH + H+ (R02413, EC 1.1.1.25). Catalysed by shikimate dehydrogenase: aroE_2 (KGNDJEFE_00943).
5. Shikimate <=> Shikimate 3-phosphate. ATP + Shikimate <=> ADP + Shikimate 3-phosphate (R02412, EC 2.7.1.71). Catalysed by shikimate kinase: aroK (KGNDJEFE_00284).
6. Shikimate 3-phosphate <=> 5-O-(1-Carboxyvinyl)-3-phosphoshikimate. Phosphoenolpyruvate + Shikimate 3-phosphate <=> Orthophosphate + 5-O-(1-Carboxyvinyl)-3-phosphoshikimate (R03460, EC 2.5.1.19). Catalysed by 3-phosphoshikimate 1-carboxyvinyltransferase: aroA (KGNDJEFE_01222).
7. 5-O-(1-Carboxyvinyl)-3-phosphoshikimate <=> Chorismate. 5-O-(1-Carboxyvinyl)-3-phosphoshikimate <=> Chorismate + Orthophosphate (R01714, EC 4.2.3.5). Catalysed by chorismate synthase: aroC (KGNDJEFE_01221).

UDP-MurNAc biosynthesis, Fru-6P => UDP-MurNAc (module M00995, complete in this genome):
1. D-Fructose 6-phosphate <=> D-Glucosamine 6-phosphate. L-Glutamine + D-Fructose 6-phosphate <=> L-Glutamate + D-Glucosamine 6-phosphate (R00768, EC 2.6.1.16). Catalysed by glutamine---fructose-6-phosphate transaminase (isomerizing): glmS (KGNDJEFE_00340).
2. D-Glucosamine 6-phosphate <=> alpha-D-Glucosamine 1-phosphate. alpha-D-Glucosamine 1-phosphate <=> D-Glucosamine 6-phosphate (R02060, EC 5.4.2.10). Catalysed by phosphoglucosamine mutase: glmM (KGNDJEFE_00339).
3. alpha-D-Glucosamine 1-phosphate <=> N-Acetyl-alpha-D-glucosamine 1-phosphate. Acetyl-CoA + alpha-D-Glucosamine 1-phosphate <=> CoA + N-Acetyl-alpha-D-glucosamine 1-phosphate (R05332, EC 2.3.1.157). Catalysed by bifunctional UDP-N-acetylglucosamine pyrophosphorylase / glucosamine-1-phosphate N-acetyltransferase: glmU (KGNDJEFE_02316).
4. N-Acetyl-alpha-D-glucosamine 1-phosphate <=> UDP-N-acetyl-alpha-D-glucosamine. UTP + N-Acetyl-alpha-D-glucosamine 1-phosphate <=> Diphosphate + UDP-N-acetyl-alpha-D-glucosamine (R00416, EC 2.7.7.23). Catalysed by bifunctional UDP-N-acetylglucosamine pyrophosphorylase / glucosamine-1-phosphate N-acetyltransferase: glmU.
5. UDP-N-acetyl-alpha-D-glucosamine <=> UDP-N-acetyl-3-(1-carboxyvinyl)-D-glucosamine. Phosphoenolpyruvate + UDP-N-acetyl-alpha-D-glucosamine <=> UDP-N-acetyl-3-(1-carboxyvinyl)-D-glucosamine + Orthophosphate (R00660, EC 2.5.1.7). Catalysed by UDP-N-acetylglucosamine 1-carboxyvinyltransferase: murAA (KGNDJEFE_00346).
6. UDP-N-acetyl-3-(1-carboxyvinyl)-D-glucosamine <=> UDP-N-acetylmuramate. UDP-N-acetylmuramate + NAD+ <=> UDP-N-acetyl-3-(1-carboxyvinyl)-D-glucosamine + NADH + H+ (R03191, EC 1.3.1.98). Catalysed by UDP-N-acetylmuramate dehydrogenase: murB (KGNDJEFE_00452). Alternatively: UDP-N-acetylmuramate + NADP+ <=> UDP-N-acetyl-3-(1-carboxyvinyl)-D-glucosamine + NADPH + H+ (R03192, EC 1.3.1.98). Catalysed by UDP-N-acetylmuramate dehydrogenase: murB.

NAD biosynthesis, aspartate => quinolinate => NAD (module M00115, complete in this genome):
1. L-Aspartate <=> Iminoaspartate. L-Aspartate + Oxygen <=> Iminoaspartate + Hydrogen peroxide (R00481, EC 1.4.3.16). Catalysed by L-aspartate oxidase: nadB (KGNDJEFE_01786).
2. Iminoaspartate <=> Quinolinate. Quinolinate + 2 H2O + Orthophosphate <=> Iminoaspartate + Glycerone phosphate (R04292, EC 2.5.1.72). Catalysed by quinolinate synthase: nadA (KGNDJEFE_01787).
3. Quinolinate <=> Nicotinate D-ribonucleotide. Nicotinate D-ribonucleotide + Diphosphate + CO2 <=> Quinolinate + 5-Phospho-alpha-D-ribose 1-diphosphate (R03348, EC 2.4.2.19). Catalysed by nicotinate-nucleotide pyrophosphorylase (carboxylating): nadC (KGNDJEFE_01785).
4. Nicotinate D-ribonucleotide <=> Deamino-NAD+. ATP + Nicotinate D-ribonucleotide <=> Diphosphate + Deamino-NAD+ (R03005, EC 2.7.7.18). Catalysed by nicotinate-nucleotide adenylyltransferase: nadD (KGNDJEFE_01921).
5. Deamino-NAD+ <=> NAD+. ATP + Deamino-NAD+ + Ammonia <=> AMP + Diphosphate + NAD+ (R00189, EC 6.3.1.5). Catalysed by NAD+ synthase: nadE (KGNDJEFE_02042).

Coenzyme A biosynthesis, pantothenate => CoA (module M00120, complete in this genome):
1. Pantothenate <=> D-4'-Phosphopantothenate. ATP + Pantothenate <=> ADP + D-4'-Phosphopantothenate (R03018, EC 2.7.1.33). Catalysed by type III pantothenate kinase: coaX (KGNDJEFE_00004).
2. D-4'-Phosphopantothenate <=> (R)-4'-Phosphopantothenoyl-L-cysteine. CTP + D-4'-Phosphopantothenate + L-Cysteine <=> CMP + Diphosphate + (R)-4'-Phosphopantothenoyl-L-cysteine (R04231, EC 6.3.2.5). Catalysed by phosphopantothenoylcysteine decarboxylase / phosphopantothenate---cysteine ligase: coaBC (KGNDJEFE_00865).
3. (R)-4'-Phosphopantothenoyl-L-cysteine <=> Pantetheine 4'-phosphate. (R)-4'-Phosphopantothenoyl-L-cysteine <=> Pantetheine 4'-phosphate + CO2 (R03269, EC 4.1.1.36). Catalysed by phosphopantothenoylcysteine decarboxylase / phosphopantothenate---cysteine ligase: coaBC.
4. Pantetheine 4'-phosphate <=> Dephospho-CoA. ATP + Pantetheine 4'-phosphate <=> Diphosphate + Dephospho-CoA (R03035, EC 2.7.7.3). Catalysed by pantetheine-phosphate adenylyltransferase: coaD (KGNDJEFE_00906).
5. Dephospho-CoA <=> CoA. ATP + Dephospho-CoA <=> ADP + CoA (R00130, EC 2.7.1.24). Catalysed by dephospho-CoA kinase: coaE (KGNDJEFE_01954).

Fatty acid biosynthesis, initiation (module M00082, complete in this genome):
1. Acetyl-CoA <=> Malonyl-CoA. ATP + Acetyl-CoA + HCO3- <=> ADP + Orthophosphate + Malonyl-CoA (R00742, EC 6.4.1.2). Catalysed by acetyl-CoA carboxylase, biotin carboxylase subunit: accC (KGNDJEFE_01191); acetyl-CoA carboxylase carboxyl transferase subunit alpha: accA (KGNDJEFE_01189); acetyl-CoA carboxylase carboxyl transferase subunit beta: accD (KGNDJEFE_01190); acetyl-CoA carboxylase biotin carboxyl carrier protein: accB (KGNDJEFE_01192).
2. Malonyl-CoA <=> Malonyl-[acyl-carrier protein]. Malonyl-CoA + Acyl-carrier protein <=> CoA + Malonyl-[acyl-carrier protein] (R01626, EC 2.3.1.39). Catalysed by [acyl-carrier-protein] S-malonyltransferase: fabD (KGNDJEFE_00919).
3. From the substrate of step 1: Acetyl-CoA <=> Acetyl-[acyl-carrier protein]. Reaction R01624. No gene is listed for this step.
4. Acetyl-[acyl-carrier protein] + Malonyl-[acyl-carrier protein] <=> Acetoacetyl-[acp]. Reaction R04355 (fabF), as in step 1 of module M00083.
  Alternative to steps 3-4: Acetyl-CoA + Malonyl-[acyl-carrier protein] <=> Acetoacetyl-[acp]. Acetyl-CoA + Malonyl-[acyl-carrier protein] <=> Acetoacetyl-[acp] + CoA + CO2 (R10707, EC 2.3.1.180). Catalysed by 3-oxoacyl-[acyl-carrier-protein] synthase III: fabH (KGNDJEFE_00917).

Thiamine salvage pathway, HMP/HET => TMP (module M00899, complete in this genome):
1. 5-(2-Hydroxyethyl)-4-methylthiazole <=> 4-Methyl-5-(2-phosphooxyethyl)thiazole. ATP + 5-(2-Hydroxyethyl)-4-methylthiazole <=> ADP + 4-Methyl-5-(2-phosphooxyethyl)thiazole (R04448, EC 2.7.1.50). Catalysed by hydroxyethylthiazole kinase: thiM (KGNDJEFE_01157).
2. New starting compound: 4-Amino-5-hydroxymethyl-2-methylpyrimidine <=> 4-Amino-2-methyl-5-(phosphooxymethyl)pyrimidine. ATP + 4-Amino-5-hydroxymethyl-2-methylpyrimidine <=> ADP + 4-Amino-2-methyl-5-(phosphooxymethyl)pyrimidine (R03471, EC 2.7.1.49). Catalysed by hydroxymethylpyrimidine/phosphomethylpyrimidine kinase: thiD (KGNDJEFE_01159).
3. 4-Amino-2-methyl-5-(phosphooxymethyl)pyrimidine <=> 4-Amino-5-hydroxymethyl-2-methylpyrimidine diphosphate. ATP + 4-Amino-2-methyl-5-(phosphooxymethyl)pyrimidine <=> ADP + 4-Amino-5-hydroxymethyl-2-methylpyrimidine diphosphate (R04509, EC 2.7.4.7). Catalysed by hydroxymethylpyrimidine/phosphomethylpyrimidine kinase: thiD.
4. 4-Amino-5-hydroxymethyl-2-methylpyrimidine diphosphate + 4-Methyl-5-(2-phosphooxyethyl)thiazole <=> Thiamin monophosphate. 4-Amino-5-hydroxymethyl-2-methylpyrimidine diphosphate + 4-Methyl-5-(2-phosphooxyethyl)thiazole <=> Diphosphate + Thiamin monophosphate (R03223, EC 2.5.1.3). Catalysed by thiamine-phosphate pyrophosphorylase: thiE (KGNDJEFE_01158).

Cysteine biosynthesis, serine => cysteine (module M00021, complete in this genome):
1. L-Serine <=> O-Acetyl-L-serine. L-Serine + Acetyl-CoA <=> O-Acetyl-L-serine + CoA (R00586, EC 2.3.1.30). Catalysed by serine O-acetyltransferase: cysE (KGNDJEFE_02180).
2. O-Acetyl-L-serine + Hydrogen sulfide <=> L-Cysteine. O-Acetyl-L-serine + Hydrogen sulfide <=> L-Cysteine + Acetate (R00897, EC 2.5.1.47). Catalysed by cysteine synthase: cysK (KGNDJEFE_02179).

Phosphate acetyltransferase-acetate kinase pathway, acetyl-CoA => acetate (module M00579, complete in this genome):
1. Acetyl-CoA <=> Acetyl phosphate. Acetyl-CoA + Orthophosphate <=> CoA + Acetyl phosphate (R00230, EC 2.3.1.8). Catalysed by putative phosphotransacetylase: pduL (KGNDJEFE_00797).
2. Acetyl phosphate <=> Acetate. ATP + Acetate <=> ADP + Acetyl phosphate (R00315, EC 2.7.2.1). Catalysed by acetate kinase: ackA (KGNDJEFE_00912).

Reductive pentose phosphate cycle (Calvin cycle) (module M00165, partly present):
1. CO2 + D-Ribulose 1,5-bisphosphate <=> 3-Phospho-D-glycerate. Reaction R00024. No gene is listed for this step.
2. 3-Phospho-D-glycerate <=> 3-Phospho-D-glyceroyl phosphate. ATP + 3-Phospho-D-glycerate <=> ADP + 3-Phospho-D-glyceroyl phosphate (R01512, EC 2.7.2.3). Catalysed by phosphoglycerate kinase: pgk (KGNDJEFE_00620).
3. 3-Phospho-D-glyceroyl phosphate <=> D-Glyceraldehyde 3-phosphate. D-Glyceraldehyde 3-phosphate + Orthophosphate + NAD+ <=> 3-Phospho-D-glyceroyl phosphate + NADH + H+ (R01061, EC 1.2.1.12, 1.2.1.59). Catalysed by glyceraldehyde 3-phosphate dehydrogenase (phosphorylating): gap_1 (KGNDJEFE_00619); glyceraldehyde-3-phosphate dehydrogenase (NAD(P)+) (phosphorylating): gap_2 (KGNDJEFE_01696). Alternatively: D-Glyceraldehyde 3-phosphate + Orthophosphate + NADP+ <=> 3-Phospho-D-glyceroyl phosphate + NADPH + H+ (R01063, EC 1.2.1.59). Catalysed by glyceraldehyde-3-phosphate dehydrogenase (NAD(P)+) (phosphorylating): gap_2.
4. D-Glyceraldehyde 3-phosphate <=> Glycerone phosphate (R01015, EC 5.3.1.1). Catalysed by triosephosphate isomerase (TIM): tpiA (KGNDJEFE_00621).
5. D-Glyceraldehyde 3-phosphate + Glycerone phosphate <=> D-Fructose 1,6-bisphosphate. D-Fructose 1,6-bisphosphate <=> Glycerone phosphate + D-Glyceraldehyde 3-phosphate (R01068, EC 4.1.2.13). Catalysed by fructose-bisphosphate aldolase, class II: fbaA (KGNDJEFE_00256), fba (KGNDJEFE_02178).
6. D-Fructose 1,6-bisphosphate <=> D-Fructose 6-phosphate. D-Fructose 1,6-bisphosphate + H2O <=> D-Fructose 6-phosphate + Orthophosphate (R00762, EC 3.1.3.11). Catalysed by fructose-1,6-bisphosphatase III: fbp (KGNDJEFE_01457).
7. D-Fructose 6-phosphate + D-Glyceraldehyde 3-phosphate <=> D-Erythrose 4-phosphate + D-Xylulose 5-phosphate (R01067, EC 2.2.1.1). Catalysed by transketolase: dxs_1 (KGNDJEFE_00085), tktA (KGNDJEFE_00086).
8. D-Erythrose 4-phosphate + Glycerone phosphate <=> Sedoheptulose 1,7-bisphosphate. Sedoheptulose 1,7-bisphosphate <=> Glycerone phosphate + D-Erythrose 4-phosphate (R01829, EC 4.1.2.13). Catalysed by fructose-bisphosphate aldolase, class II: fbaA, fba.
9. From the product of step 7: D-Erythrose 4-phosphate + D-Fructose 6-phosphate <=> Sedoheptulose 7-phosphate + D-Glyceraldehyde 3-phosphate. Reaction R08575. No gene is listed for this step.
10. From the product of step 8: Sedoheptulose 1,7-bisphosphate <=> Sedoheptulose 7-phosphate. Reaction R01845. No gene is listed for this step.
11. Sedoheptulose 7-phosphate + D-Glyceraldehyde 3-phosphate <=> D-Ribose 5-phosphate + D-Xylulose 5-phosphate (R01641, EC 2.2.1.1). Catalysed by transketolase: dxs_1, tktA.
12. D-Ribose 5-phosphate <=> D-Ribulose 5-phosphate (R01056, EC 5.3.1.6). Catalysed by ribose 5-phosphate isomerase B: ywlF (KGNDJEFE_02293).
13. From the product of step 11: D-Xylulose 5-phosphate <=> D-Ribulose 5-phosphate. D-Ribulose 5-phosphate <=> D-Xylulose 5-phosphate (R01529, EC 5.1.3.1). Catalysed by ribulose-phosphate 3-epimerase: rpe (KGNDJEFE_00881).
14. D-Ribulose 5-phosphate <=> D-Ribulose 1,5-bisphosphate. Reaction R01523. No gene is listed for this step.

De novo purine biosynthesis, PRPP + glutamine => IMP (module M00048, partly present):
1. 5-Phospho-alpha-D-ribose 1-diphosphate + L-Glutamine <=> 5-Phosphoribosylamine. 5-Phosphoribosylamine + Diphosphate + L-Glutamate <=> L-Glutamine + 5-Phospho-alpha-D-ribose 1-diphosphate + H2O (R01072, EC 2.4.2.14). Catalysed by amidophosphoribosyltransferase: purF_2 (KGNDJEFE_02187), purF_3 (KGNDJEFE_02240).
2. 5-Phosphoribosylamine <=> 5'-Phosphoribosylglycinamide. ATP + 5-Phosphoribosylamine + Glycine <=> ADP + Orthophosphate + 5'-Phosphoribosylglycinamide (R04144, EC 6.3.4.13). Catalysed by phosphoribosylamine---glycine ligase: purD (KGNDJEFE_02236).
3. 5'-Phosphoribosylglycinamide <=> 5'-Phosphoribosyl-N-formylglycinamide. 10-Formyltetrahydrofolate + 5'-Phosphoribosylglycinamide <=> Tetrahydrofolate + 5'-Phosphoribosyl-N-formylglycinamide (R04325, EC 2.1.2.2). Catalysed by phosphoribosylglycinamide formyltransferase 1: purN (KGNDJEFE_02238).
4. 5'-Phosphoribosyl-N-formylglycinamide <=> 2-(Formamido)-N1-(5'-phosphoribosyl)acetamidine. ATP + 5'-Phosphoribosyl-N-formylglycinamide + L-Glutamine + H2O <=> ADP + Orthophosphate + 2-(Formamido)-N1-(5'-phosphoribosyl)acetamidine + L-Glutamate (R04463, EC 6.3.5.3). Catalysed by phosphoribosylformylglycinamidine synthase: purL (KGNDJEFE_02235).
5. 2-(Formamido)-N1-(5'-phosphoribosyl)acetamidine <=> Aminoimidazole ribotide. ATP + 2-(Formamido)-N1-(5'-phosphoribosyl)acetamidine <=> ADP + Orthophosphate + Aminoimidazole ribotide (R04208, EC 6.3.3.1). Catalysed by phosphoribosylformylglycinamidine cyclo-ligase: purM (KGNDJEFE_02239).
6. Aminoimidazole ribotide <=> 5-Carboxyamino-1-(5-phospho-D-ribosyl)imidazole. Reaction R07404. No gene is listed for this step.
7. 5-Carboxyamino-1-(5-phospho-D-ribosyl)imidazole <=> 1-(5-Phospho-D-ribosyl)-5-amino-4-imidazolecarboxylate (R07405, EC 5.4.99.18). Catalysed by 5-(carboxyamino)imidazole ribonucleotide mutase: purE (KGNDJEFE_02241).
8. 1-(5-Phospho-D-ribosyl)-5-amino-4-imidazolecarboxylate <=> 1-(5'-Phosphoribosyl)-5-amino-4-(N-succinocarboxamide)-imidazole. ATP + 1-(5-Phospho-D-ribosyl)-5-amino-4-imidazolecarboxylate + L-Aspartate <=> ADP + Orthophosphate + 1-(5'-Phosphoribosyl)-5-amino-4-(N-succinocarboxamide)-imidazole (R04591, EC 6.3.2.6). Catalysed by phosphoribosylaminoimidazole-succinocarboxamide synthase: purC_1 (KGNDJEFE_02122), purC_2 (KGNDJEFE_02184).
9. 1-(5'-Phosphoribosyl)-5-amino-4-(N-succinocarboxamide)-imidazole <=> 1-(5'-Phosphoribosyl)-5-amino-4-imidazolecarboxamide. 1-(5'-Phosphoribosyl)-5-amino-4-(N-succinocarboxamide)-imidazole <=> Fumarate + 1-(5'-Phosphoribosyl)-5-amino-4-imidazolecarboxamide (R04559, EC 4.3.2.2). Catalysed by adenylosuccinate lyase: purB (KGNDJEFE_02183).
10. 1-(5'-Phosphoribosyl)-5-amino-4-imidazolecarboxamide <=> 1-(5'-Phosphoribosyl)-5-formamido-4-imidazolecarboxamide. 10-Formyltetrahydrofolate + 1-(5'-Phosphoribosyl)-5-amino-4-imidazolecarboxamide <=> Tetrahydrofolate + 1-(5'-Phosphoribosyl)-5-formamido-4-imidazolecarboxamide (R04560, EC 2.1.2.3). Catalysed by phosphoribosylaminoimidazolecarboxamide formyltransferase / IMP cyclohydrolase: purH (KGNDJEFE_02237).
11. 1-(5'-Phosphoribosyl)-5-formamido-4-imidazolecarboxamide <=> IMP. IMP + H2O <=> 1-(5'-Phosphoribosyl)-5-formamido-4-imidazolecarboxamide (R01127, EC 3.5.4.10). Catalysed by phosphoribosylaminoimidazolecarboxamide formyltransferase / IMP cyclohydrolase: purH.

Valine/isoleucine biosynthesis, pyruvate => valine / 2-oxobutanoate => isoleucine (module M00019, partly present):
1. Pyruvate <=> (S)-2-Acetolactate. (S)-2-Acetolactate + CO2 <=> 2 Pyruvate (R00226, EC 2.2.1.6). Catalysed by acetolactate synthase I/II/III large subunit: ilvB (KGNDJEFE_02084); acetolactate synthase I/III small subunit: ilvH (KGNDJEFE_02087).
2. (S)-2-Acetolactate <=> 3-Hydroxy-3-methyl-2-oxobutanoic acid (R05071, EC 1.1.1.86). Catalysed by ketol-acid reductoisomerase: ilvC (KGNDJEFE_02086).
3. 3-Hydroxy-3-methyl-2-oxobutanoic acid => (R)-2,3-Dihydroxy-3-methylbutanoate. (R)-2,3-Dihydroxy-3-methylbutanoate + NADP+ <=> 3-Hydroxy-3-methyl-2-oxobutanoic acid + NADPH + H+ (R04440, EC 1.1.1.86). Catalysed by ketol-acid reductoisomerase: ilvC.
  Alternative to steps 2-3: (S)-2-Acetolactate => (R)-2,3-Dihydroxy-3-methylbutanoate. (R)-2,3-Dihydroxy-3-methylbutanoate + NADP+ <=> (S)-2-Acetolactate + NADPH + H+ (R04439, EC 1.1.1.86). Catalysed by ketol-acid reductoisomerase: ilvC.
4. (R)-2,3-Dihydroxy-3-methylbutanoate <=> 3-Methyl-2-oxobutanoic acid. (R)-2,3-Dihydroxy-3-methylbutanoate <=> 3-Methyl-2-oxobutanoic acid + H2O (R04441, EC 4.2.1.9). Catalysed by dihydroxy-acid dehydratase: ilvD (KGNDJEFE_02085).
5. 3-Methyl-2-oxobutanoic acid <=> L-Valine. Reaction R01214. No gene is listed for this step.
6. New starting compound: 2-Oxobutanoate <=> (S)-2-Aceto-2-hydroxybutanoate. Pyruvate + 2-Oxobutanoate <=> (S)-2-Aceto-2-hydroxybutanoate + CO2 (R08648, EC 2.2.1.6). Catalysed by acetolactate synthase I/II/III large subunit: ilvB; acetolactate synthase I/III small subunit: ilvH.
7. (S)-2-Aceto-2-hydroxybutanoate <=> (R)-3-Hydroxy-3-methyl-2-oxopentanoate (R05069, EC 1.1.1.86). Catalysed by ketol-acid reductoisomerase: ilvC.
8. (R)-3-Hydroxy-3-methyl-2-oxopentanoate => (R)-2,3-Dihydroxy-3-methylpentanoate. (R)-2,3-Dihydroxy-3-methylpentanoate + NADP+ <=> (R)-3-Hydroxy-3-methyl-2-oxopentanoate + NADPH + H+ (R05068, EC 1.1.1.86). Catalysed by ketol-acid reductoisomerase: ilvC.
9. (R)-2,3-Dihydroxy-3-methylpentanoate <=> (S)-3-Methyl-2-oxopentanoic acid. (R)-2,3-Dihydroxy-3-methylpentanoate <=> (S)-3-Methyl-2-oxopentanoic acid + H2O (R05070, EC 4.2.1.9). Catalysed by dihydroxy-acid dehydratase: ilvD.
10. (S)-3-Methyl-2-oxopentanoic acid <=> L-Isoleucine. Reaction R02199. No gene is listed for this step.

Tetrahydrofolate biosynthesis, GTP => THF (module M00126, partly present):
1. GTP <=> Formamidopyrimidine nucleoside triphosphate. GTP + H2O <=> Formamidopyrimidine nucleoside triphosphate (R00428, EC 3.5.4.16). Catalysed by GTP cyclohydrolase IA: folE (KGNDJEFE_01714).
2. Formamidopyrimidine nucleoside triphosphate <=> 2,5-Diaminopyrimidine nucleoside triphosphate. Formamidopyrimidine nucleoside triphosphate + H2O <=> 2,5-Diaminopyrimidine nucleoside triphosphate + Formate (R05046, EC 3.5.4.16). Catalysed by GTP cyclohydrolase IA: folE.
3. 2,5-Diaminopyrimidine nucleoside triphosphate <=> 2,5-Diamino-6-(5'-triphosphoryl-3',4'-trihydroxy-2'-oxopentyl)-amino-4-oxopyrimidine (R05048, EC 3.5.4.16). Catalysed by GTP cyclohydrolase IA: folE.
4. 2,5-Diamino-6-(5'-triphosphoryl-3',4'-trihydroxy-2'-oxopentyl)-amino-4-oxopyrimidine <=> 7,8-Dihydroneopterin 3'-triphosphate. 7,8-Dihydroneopterin 3'-triphosphate + H2O <=> 2,5-Diamino-6-(5'-triphosphoryl-3',4'-trihydroxy-2'-oxopentyl)-amino-4-oxopyrimidine (R04639, EC 3.5.4.16). Catalysed by GTP cyclohydrolase IA: folE.
5. 7,8-Dihydroneopterin 3'-triphosphate <=> Dihydroneopterin phosphate. Reaction R04638. No gene is listed for this step.
6. Dihydroneopterin phosphate <=> 7,8-Dihydroneopterin. Reaction R04621. No gene is listed for this step.
  Alternative to steps 5-6: 7,8-Dihydroneopterin 3'-triphosphate <=> 7,8-Dihydroneopterin. 7,8-Dihydroneopterin 3'-triphosphate + 3 H2O <=> 7,8-Dihydroneopterin + 3 Orthophosphate (R04620, EC 3.1.3.1). Catalysed by alkaline phosphatase: phoA (KGNDJEFE_00411).
7. 7,8-Dihydroneopterin <=> 6-(Hydroxymethyl)-7,8-dihydropterin. 7,8-Dihydroneopterin <=> Glycolaldehyde + 6-(Hydroxymethyl)-7,8-dihydropterin (R03504, EC 4.1.2.25). Catalysed by 7,8-dihydroneopterin aldolase/epimerase/oxygenase: folB (KGNDJEFE_01712).
